Nitrite exchange in an organism or community that the file does not name
Subsystem of iAK692_autotrophy.xml (MEWorkbench/biocomponents), a genome-scale metabolic model of an organism or community that the file does not name. It holds 2 reactions.

reaction | equation | compartment | EC | gene rule | PMID
Nitrite transport via diffusion (extracellular to periplasm) | NO2- [cytosol] ⇌ NO2 [extra_organism] | several | - | - | - Closed in the default model.
Boundary reactions, extra_organism, closed by default: NO2.